Path2Models BMID000000142143: Reactions with no subsystem (part 3 of 3)
Organism: Chlamydia trachomatis L2/25667R
364 reactions and 152 genes.

255. MNXR63885_i, EC 2.4.1.1
   phosphate + alpha-D-glucose ⇌ alpha-D-glucose 1-phosphate(2-) + alpha-D-glucose  (intracellular)
   Genes: MetaCyc_GJU4_262_MONOMER

256. MNXR61970_i, EC 2.4.1.18
   alpha-D-glucose ⇌ glycogen  (intracellular)
   Genes: MetaCyc_GJU4_924_MONOMER

257. MNXR37145_i, EC 2.4.1.1
   alpha-maltotetraose + alpha-D-glucose 1-phosphate(2-) ⇌ glycogen + phosphate  (intracellular)
   Genes: MetaCyc_GJU4_262_MONOMER

258. MNXR61973_i, EC 2.4.1.1
   limit dextrin + alpha-D-glucose 1-phosphate(2-) ⇌ glycogen + phosphate  (intracellular)
   Genes: MetaCyc_GJU4_262_MONOMER

259. MNXR22483_i, EC 2.4.1.25
   a long-linear glucan + alpha-D-glucose ⇌ a short glucan  (intracellular)
   Genes: MetaCyc_GJU4_91_MONOMER

260. MNXR62566_i, EC 2.4.1.25
   linear maltodextrin + alpha-D-glucose ⇌ linear maltodextrin + beta-maltose  (intracellular)
   Genes: MetaCyc_GJU4_91_MONOMER

261. 1,4-alpha-D-Glucan:orthophosphate alpha-D-glucosyltransferase, EC 2.4.1.1
   linear maltodextrin + phosphate ⇌ linear maltodextrin + alpha-D-glucose 1-phosphate(2-)  (intracellular)
   Genes: MetaCyc_GJU4_262_MONOMER

262. MNXR37560_i, EC 2.4.1.1
   a linear malto-oligosaccharide + phosphate ⇌ a linear malto-oligosaccharide + alpha-D-glucose 1-phosphate(2-)  (intracellular)
   Genes: MetaCyc_GJU4_262_MONOMER

263. MNXR39737_i, EC 2.4.1.1
   alpha-maltotriose + alpha-D-glucose 1-phosphate(2-) ⇌ alpha-maltotetraose + phosphate  (intracellular)
   Genes: MetaCyc_GJU4_262_MONOMER

264. MNXR39730_i, EC 2.4.1.25
   beta-D-glucose + alpha-maltotetraose ⇌ alpha-maltotriose + beta-maltose  (intracellular)
   Genes: MetaCyc_GJU4_91_MONOMER

265. MNXR39733_i
   beta-D-glucose + alpha-maltoheptaose ⇌ alpha-maltohexaose + beta-maltose  (intracellular)
   Genes: MetaCyc_GJU4_91_MONOMER

266. MNXR39720_i, EC 3.2.1.20
   H2O + alpha-maltotriose ⇌ beta-maltose + alpha-D-glucose  (intracellular)

267. MNXR61972_i, EC 2.4.1.21
   ADP + alpha-D-glucose ⇌ ADP-D-glucose + alpha-D-glucose  (intracellular)
   Genes: MetaCyc_GJU4_848_MONOMER

268. MNXR62592_i, EC 2.4.1.25
   alpha-maltotriose + glucan ⇌ D-glucopyranose + glucan  (intracellular)
   Genes: MetaCyc_GJU4_91_MONOMER

269. MNXR63884_i, EC 3.2.1.33
   H2O + limit dextrin ⇌ alpha-maltotetraose + a debranched limit dextrin  (intracellular)
   Genes: MetaCyc_GJU4_45_MONOMER

270. MNXR37839_i, EC 2.4.1.1
   alpha-D-glucose 1-phosphate(2-) ⇌ a debranched limit dextrin + phosphate  (intracellular)
   Genes: MetaCyc_GJU4_262_MONOMER

271. MNXR19762_i, EC 3.2.1.33
   beta-D-glucose + a debranched limit dextrin ⇌ a limit dextrin with short branches + H2O  (intracellular)

272. MNXR63669_i, EC 2.4.1.25
   limit dextrin ⇌ a limit dextrin with short branches  (intracellular)
   Genes: MetaCyc_GJU4_91_MONOMER

273. MNXR37629_i, EC 2.4.1.1
   a long-linear glucan + phosphate ⇌ a long-linear glucan + alpha-D-glucose 1-phosphate(2-)  (intracellular)
   Genes: MetaCyc_GJU4_262_MONOMER

274. MNXR24255_i
   beta-D-ribose ⇌ aldehydo-D-ribose  (intracellular)

275. MNXR5507_i, EC 3.2.2.-
   H2O + cytidine ⇌ aldehydo-D-ribose + cytosine  (intracellular)

276. MNXR6175_i, EC 3.2.2.3
   H2O + uridine ⇌ uracil + aldehydo-D-ribose  (intracellular)

277. MNXR24137_i, EC 3.2.2.27
   uracil + an AP(apurinic or apyrimidinic) site created by glycosylic bond cleavage ⇌ a DNA with uracil  (intracellular)
   Genes: MetaCyc_GJU4_640_MONOMER

278. MNXR61623_i, EC 2.8.3.9
   acetoacetate + butanoyl-CoA ⇌ butyrate + acetoacetyl-CoA  (intracellular)

279. MNXR24016_i
   a ThiI sulfur-carrier protein + AMP + a thiocarboxy-adenylated-[ThiS-Protein] ⇌ a [ThiI sulfur-carrier protein]-S-sulfanylcysteine + a carboxy-adenylated-[ThiS sulfur-carrier protein]  (intracellular)

280. MNXR49832_i, EC 2.8.1.7
   L-cysteine zwitterion + a [ThiI sulfur-carrier protein]-L-cysteine ⇌ a [ThiI sulfur-carrier protein]-S-sulfanylcysteine + L-alanine zwitterion  (intracellular)
   Genes: MetaCyc_GJU4_272_MONOMER or MetaCyc_GJU4_727_MONOMER or MetaCyc_GJU4_762_MONOMER

281. MNXR24160_i, EC 2.8.1.7
   L-cysteine zwitterion + an L-cysteine desulfurase ⇌ L-alanine zwitterion + an [L-cysteine desulfurase]-S-sulfanyl-L-cysteine  (intracellular)
   Genes: MetaCyc_GJU4_272_MONOMER or MetaCyc_GJU4_727_MONOMER or MetaCyc_GJU4_762_MONOMER

282. MNXR49618_i
   an L-cysteine desulfurase + S-sulfanyl-[acceptor] ⇌ an [L-cysteine desulfurase]-S-sulfanyl-L-cysteine + a sulfur acceptor  (intracellular)
   Genes: MetaCyc_GJU4_272_MONOMER or MetaCyc_GJU4_727_MONOMER or MetaCyc_GJU4_762_MONOMER

283. MNXR22265_i
   AMP + an L-cysteine desulfurase + a thiocarboxy-adenylated-[ThiS-Protein] ⇌ an [L-cysteine desulfurase]-S-sulfanyl-L-cysteine + a carboxy-adenylated-[ThiS sulfur-carrier protein]  (intracellular)

284. MNXR62633_i, EC 2.8.1.7
   H(+) + L-cysteine zwitterion + a sulfur acceptor ⇌ L-alanine zwitterion + S-sulfanyl-[acceptor]  (intracellular)
   Genes: MetaCyc_GJU4_272_MONOMER or MetaCyc_GJU4_727_MONOMER or MetaCyc_GJU4_762_MONOMER

285. MNXR48354_i, EC 5.4.99.12
   a tRNA pseudouridine38-40 ⇌ a tRNA uridine38-40  (intracellular)
   Genes: MetaCyc_GJU4_98_MONOMER or MetaCyc_GJU4_110_MONOMER or MetaCyc_GJU4_491_MONOMER

286. MNXR24324_i, EC 3.1.13.1
   AMP + RNase II substrate with no poly-A tail ⇌ RNase II poly-A substrate mRNA  (intracellular)
   Genes: MetaCyc_GJU4_366_MONOMER or MetaCyc_GJU4_419_MONOMER

287. Formyl-L-methionyl peptide amidohydrolase, EC 3.5.1.88
   H2O + formyl-L-methionyl peptide ⇌ H(+) + formate + methionyl peptide  (intracellular)
   Genes: MetaCyc_GJU4_373_MONOMER

288. GTP 7,8-8,9-dihydrolase, EC 3.5.4.16
   H2O + GTP ⇌ H(+) + formate + 7,8-dihydroneopterin 3'-triphosphate(4-)  (intracellular)
   Genes: MetaCyc_GJU4_646_MONOMER

289. MNXR61809_i, EC 3.4.24.57
   H2O + a O-sialoglycoprotein ⇌ a peptide  (intracellular)
   Genes: MetaCyc_GJU4_206_MONOMER or MetaCyc_GJU4_363_MONOMER

290. MNXR61744_i, EC 3.4.11.18
   H2O + a protein with N-terminal methionine ⇌ L-methionine zwitterion + a peptide  (intracellular)
   Genes: MetaCyc_GJU4_907_MONOMER

291. MNXR61742_i, EC 3.4.11.15, 3.4.11.20, 3.4.11.21, 3.4.11.3, 3.4.11.6, 3.4.18.1, 3.4.21.-, 3.4.21.1, 3.4.21.10, 3.4.21.100, 3.4.21.102, 3.4.21.103, 3.4.21.106, 3.4.21.107, 3.4.21.108, 3.4.21.109, 3.4.21.112, 3.4.21.117, 3.4.21.118, 3.4.21.12, 3.4.21.19, 3.4.21.2, 3.4.21.20, 3.4.21.25, 3.4.21.26, 3.4.21.3, 3.4.21.34, 3.4.21.35, 3.4.21.36, 3.4.21.37, 3.4.21.39, 3.4.21.4, 3.4.21.48, 3.4.21.49, 3.4.21.50, 3.4.21.53, 3.4.21.57, 3.4.21.59, 3.4.21.61, 3.4.21.62, 3.4.21.63, 3.4.21.64, 3.4.21.65, 3.4.21.66, 3.4.21.67, 3.4.21.70, 3.4.21.71, 3.4.21.76, 3.4.21.78, 3.4.21.79, 3.4.21.80, 3.4.21.81, 3.4.21.82, 3.4.21.90, 3.4.21.91, 3.4.21.92, 3.4.21.93, 3.4.21.94, 3.4.21.96, 3.4.21.97, 3.4.21.99, 3.4.22.1, 3.4.22.10, 3.4.22.15, 3.4.22.16, 3.4.22.2, 3.4.22.25, 3.4.22.27, 3.4.22.3, 3.4.22.30, 3.4.22.31, 3.4.22.32, 3.4.22.33, 3.4.22.34, 3.4.22.35, 3.4.22.37, 3.4.22.38, 3.4.22.39, 3.4.22.41, 3.4.22.42, 3.4.22.43, 3.4.22.44, 3.4.22.46, 3.4.22.47, 3.4.22.48, 3.4.22.50, 3.4.22.51, 3.4.22.52, 3.4.22.6, 3.4.22.67, 3.4.22.7, 3.4.22.8, 3.4.23.1, 3.4.23.12, 3.4.23.16, 3.4.23.18, 3.4.23.19, 3.4.23.2, 3.4.23.20, 3.4.23.21, 3.4.23.22, 3.4.23.23, 3.4.23.24, 3.4.23.25, 3.4.23.26, 3.4.23.28, 3.4.23.29, 3.4.23.3, 3.4.23.30, 3.4.23.31, 3.4.23.32, 3.4.23.34, 3.4.23.40, 3.4.23.41, 3.4.23.42, 3.4.23.44, 3.4.23.47, 3.4.23.49, 3.4.23.5, 3.4.24.1, 3.4.24.11, 3.4.24.12, 3.4.24.15, 3.4.24.17, 3.4.24.18, 3.4.24.20, 3.4.24.21, 3.4.24.22, 3.4.24.23, 3.4.24.24, 3.4.24.25, 3.4.24.26, 3.4.24.27, 3.4.24.28, 3.4.24.29, 3.4.24.30, 3.4.24.31, 3.4.24.33, 3.4.24.34, 3.4.24.35, 3.4.24.36, 3.4.24.37, 3.4.24.38, 3.4.24.39, 3.4.24.40, 3.4.24.41, 3.4.24.42, 3.4.24.43, 3.4.24.44, 3.4.24.45, 3.4.24.46, 3.4.24.47, 3.4.24.48, 3.4.24.49, 3.4.24.50, 3.4.24.51, 3.4.24.52, 3.4.24.53, 3.4.24.54, 3.4.24.6, 3.4.24.60, 3.4.24.61, 3.4.24.62, 3.4.24.63, 3.4.24.65, 3.4.24.66, 3.4.24.67, 3.4.24.69, 3.4.24.72, 3.4.24.73, 3.4.24.74, 3.4.24.78, 3.4.24.81, 3.4.24.83, 3.4.24.85, 3.4.25.1, 5.3.4.1
   protein polypeptide chain ⇌ a peptide  (intracellular)
   Genes: MetaCyc_GJU4_76_MONOMER or MetaCyc_GJU4_300_MONOMER or MetaCyc_GJU4_746_MONOMER or MetaCyc_GJU4_857_MONOMER or MetaCyc_GJU4_876_MONOMER or MetaCyc_GJU4_364_MONOMER or MetaCyc_GJU4_829_MONOMER

292. MNXR61741_i, EC 3.4.11.-, 3.4.11.13, 3.4.11.22, 3.4.11.23
   H2O + protein polypeptide chain ⇌ an L-amino acid + a peptide  (intracellular)
   Genes: MetaCyc_GJU4_48_MONOMER

293. MNXR36926_i, EC 3.4.13.9
   L-proline + an L-amino acid ⇌ a dipeptide with proline at carboxy terminal + H2O  (intracellular)
   Genes: MetaCyc_GJU4_605_MONOMER

294. MNXR61739_i, EC 3.4.11.1, 3.4.11.14, 3.4.11.16, 3.4.11.9, 3.4.16.5, 3.4.17.1, 3.4.17.18, 3.4.17.19
   H2O + a peptide ⇌ an L-amino acid + a peptide  (intracellular)
   Genes: MetaCyc_GJU4_48_MONOMER

295. MNXR61786_i, EC 3.4.21.89
   H2O + a peptide with a leader sequence ⇌ a leader sequence + a peptide  (intracellular)
   Genes: MetaCyc_GJU4_21_MONOMER

296. MNXR61807_i, EC 3.4.24.-, 3.4.24.55, 3.4.24.76, 3.4.24.77
   H2O + protein polypeptide chain ⇌ a peptide  (intracellular)
   Genes: MetaCyc_GJU4_76_MONOMER or MetaCyc_GJU4_857_MONOMER

297. MNXR61783_i, EC 3.4.21.83, 3.4.24.16, 3.4.24.70
   oligopeptide ⇌ a peptide  (intracellular)
   Genes: MetaCyc_GJU4_76_MONOMER or MetaCyc_GJU4_857_MONOMER

298. MNXR61806_i, EC 3.4.24.32, 3.5.1.28
   H2O + peptidoglycan ⇌ N-acetylmuramate + a peptide  (intracellular)
   Genes: MetaCyc_GJU4_282_MONOMER

299. MNXR24228_i, EC 3.5.1.28
   GlcNAc-1,6-anhMurNAc-L-Ala-γ-D-Glu-DAP-D-Ala + H2O ⇌ N-acetyl-β-D-glucosamine(anhydrous)-N-acetylmuramate + L-alanyl-gamma-D-glutamyl-meso-diaminopimelate-D-alanine  (intracellular)
   Genes: MetaCyc_GJU4_282_MONOMER

300. MNXR24194_i, EC 5.99.1.-
   a DNA segment ⇌ a DNA segment in reverse orientation  (intracellular)
   Genes: MetaCyc_GJU4_685_MONOMER or MetaCyc_GJU4_922_MONOMER

301. MNXR21182_i
   4 H2O + 2 a peptidoglycan dimer (mycobacteria) ⇌ H(+) + a peptidoglycan with D,D cross-links (mycobacteria) + 4 D-alanine zwitterion + ω, mono-trans,octa-cis-decaprenyl diphosphate  (intracellular)

302. MNXR21372_i, EC 2.4.1.-
   H(+) + ω, mono-trans,octa-cis-decaprenyl diphosphate + a peptidoglycan dimer (mycobacteria) ⇌ 2 N-acetylglucosamine--N-acetylmuramyl-(pentapeptide) pyrophosphoryl-decaprenol  (intracellular)

303. MNXR62270_i, EC 2.4.1.227
   H(+) + N-acetylglucosamine--N-acetylmuramyl-(pentapeptide) pyrophosphoryl-decaprenol + UDP ⇌ N-acetylmuramoyl-pentapeptide-diphospho-decaprenol + UDP-N-acetyl-alpha-D-glucosamine(2-)  (intracellular)
   Genes: MetaCyc_GJU4_810_MONOMER

304. MNXR62269_i, EC 2.7.8.-
   UDP-N-acetylmuramoyl-L-alanyl-D-glutamyl-6-carboxy-L-lysyl-D-alanyl-D-alanine + trans,octacis-decaprenyl phosphate ⇌ N-acetylmuramoyl-pentapeptide-diphospho-decaprenol + UMP(2-)  (intracellular)
   Genes: MetaCyc_GJU4_806_MONOMER

305. RXN-14025
   UMP(2-) + H2O ⇌ uridine + phosphate  (intracellular)
   Genes: MetaCyc_GJU4_229_MONOMER

306. MNXR37391_i, EC 2.7.8.13
   ditrans,octacis-undecaprenyl phosphate + UDP-N-acetylmuramoyl-L-alanyl-γ-D-glutamyl-L-lysyl-D-alanine ⇌ N-acetylmuramoyl-L-alanyl-γ-D-glutamyl-L-lysyl- D-alanyl-diphosphoundecaprenol + UMP(2-)  (intracellular)
   Genes: MetaCyc_GJU4_806_MONOMER

307. MNXR36198_i, EC 2.7.8.13
   UDP-N-acetylmuramoyl-L-alanyl-gamma-D-glutamyl-L-lysyl-D-alanyl-D-alanine(3-) + ditrans,octacis-undecaprenyl phosphate ⇌ undecaprenyldiphosphonato-N-acetylmuramoyl-L-alanyl-D-gamma-glutamyl-L-lysyl-D-alanyl-D-alanine + UMP(2-)  (intracellular)
   Genes: MetaCyc_GJU4_806_MONOMER

308. MNXR14429_i, EC 3.1.3.2, 3.6.1.29, 3.6.1.5
   H(+) + 2 H(+) + UMP(2-) + 2 phosphate ⇌ UTP (3-) + 2 H2O  (intracellular)

309. MNXR21181_i
   4 H2O + 2 a peptidoglycan dimer (mycobacteria) ⇌ H(+) + a peptidoglycan with L,D cross-links (mycobacteria) + 4 D-alanine zwitterion + ω, mono-trans,octa-cis-decaprenyl diphosphate  (intracellular)

310. UDP-N-acetylmuramoyl-L-alanyl-D-glutamyl-6-carboxy-L-lysyl-D-alanyl-D-alanine carboxypeptidase, EC 3.4.17.8
   D-alanine zwitterion + UDP-N-acetylmuramoyl-L-alanyl-D-glutamyl-meso-2,6-diaminoheptanedioate-D-alanine(4-) ⇌ UDP-N-acetylmuramoyl-L-alanyl-D-glutamyl-6-carboxy-L-lysyl-D-alanyl-D-alanine + H2O  (intracellular)
   Genes: MetaCyc_GJU4_582_MONOMER

311. MNXR62278_i, EC 3.4.16.4
   H(+) + a peptidoglycan with D,D cross-link (S. aureus) + 4 D-alanine zwitterion + Undecaprenyl diphosphate ⇌ 2 a peptidoglycan dimer (S. aureus) + 3 H2O  (intracellular)
   Genes: MetaCyc_GJU4_582_MONOMER

312. MNXR62348_i, EC 3.4.16.4
   a peptidoglycan dimer (meso-diaminopimelate containing) + 2 H2O ⇌ a peptidoglycan with D,D cross-links (meso-diaminopimelate containing) + 2 D-alanine zwitterion + Undecaprenyl diphosphate  (intracellular)
   Genes: MetaCyc_GJU4_582_MONOMER

313. MNXR62358_i, EC 3.4.16.4
   H(+) + a peptidoglycan with D,D cross-link (E. faecium) + 4 D-alanine zwitterion + Undecaprenyl diphosphate ⇌ 2 a peptidoglycan dimer (E. faeciums) + 3 H2O  (intracellular)
   Genes: MetaCyc_GJU4_582_MONOMER

314. MNXR19851_i, EC 3.4.16.4
   D-alanine zwitterion + a N-acetylglucosamine--N-acetylmuramyl-(tetrapeptide) pyrophosphoryl-undecaprenol ⇌ a lipid II + H2O  (intracellular)
   Genes: MetaCyc_GJU4_582_MONOMER

315. MNXR35070_i, EC 3.4.17.14
   D-alanine zwitterion + UDP-N-acetylmuramoyl-L-alanyl-γ-D-glutamyl-L-lysyl-D-alanine ⇌ UDP-N-acetylmuramoyl-L-alanyl-gamma-D-glutamyl-L-lysyl-D-alanyl-D-alanine(3-) + H2O  (intracellular)
   Genes: MetaCyc_GJU4_582_MONOMER

316. MNXR26369_i, EC 6.3.2.10
   H(+) + UDP-N-acetylmuramoyl-L-alanyl-gamma-D-glutamyl-L-lysyl-D-alanyl-D-alanine(3-) + ADP + phosphate ⇌ ATP + D-alanyl-D-alanine + UDP-N-acetylmuramoyl-L-alanyl-D-gamma-glutamyl-L-lysine(3-)  (intracellular)
   Genes: MetaCyc_GJU4_805_MONOMER

317. MNXR61525_i, EC 2.4.1.129
   undecaprenyldiphosphonato-N-acetyl-(N-acetylglucosaminyl)muramoyl-L-alanyl-gamma-D-glutamyl-L-lysyl-D-alanyl-D-alanine + peptidoglycan ⇌ peptidoglycan + Undecaprenyl diphosphate  (intracellular)

318. MNXR61699_i, EC 3.2.1.17
   H2O + peptidoglycan ⇌ N-acetyl-D-glucosamine + a peptidoglycan with cleaved N-acetyl-glucosamine  (intracellular)
   Genes: MetaCyc_GJU4_808_MONOMER

319. MNXR63920_i, EC 2.4.1.129
   H(+) + a peptidoglycan dimer (meso-diaminopimelate containing) + Undecaprenyl diphosphate ⇌ 2 N-acetylmuramoyl-L-alanyl-D-glutamyl-meso-2,6-diaminopimelyl-D-alanyl-D-alanine-diphosphoundecaprenyl-N-acetylglucosamine  (intracellular)
   Genes: MetaCyc_GJU4_284_MONOMER

320. RXN-14026
   CMP + H2O ⇌ cytidine + phosphate  (intracellular)
   Genes: MetaCyc_GJU4_229_MONOMER

321. MNXR19655_i, EC 3.1.22.4
   DNA combined with exogenous DNA to form a recombinational junction ⇌ resolution of recombinational junction formation of two intact strands  (intracellular)
   Genes: MetaCyc_GJU4_193_MONOMER

322. MNXR61689_i, EC 3.2.1.14
   H2O + chitin ⇌ chitodextrin  (intracellular)
   Genes: MetaCyc_GJU4_131_MONOMER

323. MNXR62644_i, EC 3.2.1.14
   H2O + chitodextrin ⇌ beta-D-GlcpNAc-(1->4)-beta-D-GlcpNAc-(1->4)-beta-D-GlcpNAc  (intracellular)
   Genes: MetaCyc_GJU4_131_MONOMER

324. MNXR62643_i, EC 3.2.1.14
   H2O + chitodextrin ⇌ N,N'-diacetylchitobiose  (intracellular)
   Genes: MetaCyc_GJU4_131_MONOMER

325. MNXR37580_i, EC 3.2.1.-
   H2O + chitin ⇌ N,N'-diacetylchitobiose  (intracellular)
   Genes: MetaCyc_GJU4_131_MONOMER

326. MNXR62606_i, EC 3.1.1.29
   H2O + Asn-tRNA(Asn) ⇌ 2 H(+) + L-asparagine zwitterion + tRNA(Asn)  (intracellular)
   Genes: MetaCyc_GJU4_851_MONOMER

327. MNXR61873_i, EC 3.1.1.29
   H2O + N-substituted aminoacyl-tRNA ⇌ an N-substituted amino acid + polynucleotide  (intracellular)
   Genes: MetaCyc_GJU4_851_MONOMER

328. MNXR63873_i, EC 2.7.7.-
   single-stranded DNA ⇌ a short RNA Segment  (intracellular)
   Genes: MetaCyc_GJU4_843_MONOMER

329. MNXR20038_i, EC 5.3.4.1
   a protein with correct disulfide bonds ⇌ a protein with incorrect disulfide bonds  (intracellular)
   Genes: MetaCyc_GJU4_829_MONOMER

330. Adenosine 3',5'-bisphosphate 3'-phosphohydrolase, EC 3.1.3.7
   H2O + adenosine 3',5'-bisphosphate ⇌ AMP + phosphate  (intracellular)
   Genes: MetaCyc_GJU4_823_MONOMER

331. MNXR2316_i, EC 6.3.3.2
   (6R)-5,10-methenyltetrahydrofolate + ADP + phosphate ⇌ (6S)-5-formyltetrahydrofolate(2-) + ATP  (intracellular)

332. MNXR20037_i, EC 5.3.3.14
   a cis-Δ3-decenoyl-[acp] ⇌ a trans-Δ2-decenoyl-[acp]  (intracellular)

333. MNXR9199_i, EC 5.4.99.22
   a pseudouridine2605 in 23S rRNA ⇌ a 23S rRNA uridine2605  (intracellular)
   Genes: MetaCyc_GJU4_695_MONOMER or MetaCyc_GJU4_764_MONOMER

334. MNXR9881_i, EC 3.6.1.5
   2 H2O + CTP(3-) ⇌ H(+) + 2 H(+) + CMP + 2 phosphate  (intracellular)

335. MNXR63871_i
   ADP + single-stranded DNA + phosphate ⇌ a supercoiled duplex DNA + ATP  (intracellular)
   Genes: MetaCyc_GJU4_528_MONOMER or MetaCyc_GJU4_586_MONOMER or MetaCyc_GJU4_749_MONOMER

336. MNXR20028_i, EC 4.2.99.18
   a 3'-terminal unsaturated sugar + a 5'-phosphopolynucleotide ⇌ a DNA containing abasic site  (intracellular)
   Genes: MetaCyc_GJU4_737_MONOMER

337. MNXR61838_i, EC 5.99.1.3
   ATP + double-stranded DNA ⇌ a negatively supercoiled DNA + ADP + phosphate  (intracellular)
   Genes: MetaCyc_GJU4_198_MONOMER or MetaCyc_GJU4_199_MONOMER or MetaCyc_GJU4_697_MONOMER or MetaCyc_GJU4_698_MONOMER

338. MNXR20040_i, EC 5.99.1.2
   a negatively supercoiled DNA ⇌ a relaxed DNA  (intracellular)
   Genes: MetaCyc_GJU4_678_MONOMER

339. MNXR9193_i, EC 5.4.99.28
   a tRNA pseudouridine32 ⇌ a tRNA uridine32  (intracellular)
   Genes: MetaCyc_GJU4_695_MONOMER

340. MNXR9197_i, EC 5.4.99.20
   a 23S rRNA pseudouridine2457 ⇌ a 23S rRNA uridine2457  (intracellular)
   Genes: MetaCyc_GJU4_695_MONOMER

341. MNXR21745_i, EC 5.4.99.24
   a 23S rRNA pseudouridine955/2504/2580 ⇌ a 23S rRNA uridine955/2504/2580  (intracellular)
   Genes: MetaCyc_GJU4_695_MONOMER

342. MNXR9198_i, EC 5.4.99.21
   a 23S rRNA pseudouridine2604 ⇌ a uridine2604 in 23S rRNA  (intracellular)
   Genes: MetaCyc_GJU4_695_MONOMER

343. MNXR21744_i, EC 5.4.99.23
   a 23S rRNA pseudouridine1911/1915/1917 ⇌ a 23S rRNA uridine1911/1915/1917  (intracellular)
   Genes: MetaCyc_GJU4_695_MONOMER

344. MNXR63859_i, EC 3.1.11.5
   double-stranded DNA ⇌ a 5'-phosphooligonucleotide  (intracellular)
   Genes: MetaCyc_GJU4_34_MONOMER or MetaCyc_GJU4_674_MONOMER or MetaCyc_GJU4_675_MONOMER or MetaCyc_GJU4_687_MONOMER

345. MNXR19648_i, EC 3.1.21.2
   an AP(apurinic or apyrimidinic) site created by glycosylic bond cleavage ⇌ AP site removed from DNA  (intracellular)
   Genes: MetaCyc_GJU4_658_MONOMER

346. MNXR62226_i, EC 4.1.2.25
   glycolaldehyde + 2-amino-6-(hydroxymethyl)-7,8-dihydropteridin-4-ol ⇌ 7,8-dihydromonapterin  (intracellular)
   Genes: MetaCyc_GJU4_647_MONOMER

347. MNXR20621_i, EC 1.11.1.7
   2 H2O + 2 a phenoxyl radical of a phenolic donor ⇌ a phenolic donor + hydrogen peroxide  (intracellular)
   Genes: MetaCyc_GJU4_634_MONOMER

348. MNXR49336_i, EC 5.2.1.8
   peptidylproline (ω = 180) ⇌ peptidylproline (ω = 0)  (intracellular)
   Genes: MetaCyc_GJU4_572_MONOMER

349. MNXR62026_i, EC 2.1.2.9
   (6S)-5,6,7,8-tetrahydrofolate + N-formylmethionyl-tRNA(fMet) ⇌ 10-formyltetrahydrofolate(2-) + L-methionyl-tRNA(fMet)  (intracellular)
   Genes: MetaCyc_GJU4_561_MONOMER

350. MNXR63856_i
   sn-glycerol 1-phosphate(2-) + a diacylglycerol prolipoprotein ⇌ a prolipoprotein + sn-glycerol 3-phosphate(2-)  (intracellular)
   Genes: MetaCyc_GJU4_266_MONOMER

351. RXN-13805
   hexadecanedioyl-CoA: C37H60N7O19P3S + sn-glycerol 3-phosphate(2-) ⇌ CoA + 1-C16:0-DCA-2-LPA: C19H35O9P  (intracellular)
   Genes: MetaCyc_GJU4_858_MONOMER

352. 2'-Deoxyribonucleoside diphosphate:oxidized-thioredoxin 2'-oxidoreductase, EC 1.17.4.1
   thioredoxin + ribonucleoside diphosphate ⇌ thioredoxin disulfide + H2O + 2'-deoxyribonucleoside diphosphate  (intracellular)
   Genes: MetaCyc_GJU4_880_MONOMER or MetaCyc_GJU4_881_MONOMER

353. MNXR64198_i
   thioredoxin ⇌ thioredoxin disulfide + 2 e(-)  (intracellular)

354. MNXR63926_i, EC 1.11.1.15
   thioredoxin + alkyl hydroperoxide ⇌ thioredoxin disulfide + H2O + a primary alcohol  (intracellular)
   Genes: MetaCyc_GJU4_634_MONOMER

355. MNXR61450_i, EC 1.11.1.15
   [protein]-disulfide + H2O + a primary alcohol ⇌ alkyl hydroperoxide + 2 peptidyl-cysteine  (intracellular)
   Genes: MetaCyc_GJU4_634_MONOMER

356. MNXR5040_i, EC 1.11.1.16
   thioredoxin + hydrogen peroxide ⇌ thioredoxin disulfide + 2 H2O  (intracellular)
   Genes: MetaCyc_GJU4_634_MONOMER

357. MNXR20822_i, EC 2.3.1.-
   a (R)-3-hydroxycerotoyl-[acp] ⇌ a trans-hexacos-2-enoyl-[acp] + H2O  (intracellular)

358. MNXR24544_i, EC 2.3.1.-
   a (R)-3-hydroxylignoceroyl-[acp] ⇌ a trans-tetracos-2-enoyl-[acp] + H2O  (intracellular)

359. MNXR24494_i, EC 2.3.1.-
   a (R)-3-hydroxyarachidoyl-[acp] ⇌ a trans-eicos-2-enoyl-[acp] + H2O  (intracellular)

360. BIOMASS_REACTION
   glycine + L-tyrosine zwitterion + L-aspartate(1-) + L-lysinium(1+) + L-threonine zwitterion + L-isoleucine zwitterion + L-leucine zwitterion + L-valine zwitterion + L-argininium(1+) + L-asparagine zwitterion + glutamate(1-) + L-glutamine zwitterion + L-proline + L-histidine zwitterion + L-alanine zwitterion + L-serine + L-cysteine zwitterion + L-methionine zwitterion + L-phenylalanine + L-tryptophan zwitterion + AMP + GMP(3-) + CMP + UMP(2-) + dAMP + dGMP(2-) + dCMP(2-) + dTMP + glycogen + ATP → ADP + phosphate + biomass  (biomass)

361. MNXR19827_i, EC 3.4.11.-, 3.4.11.2, 3.4.21.-
   polypeptide ⇌ 2 polypeptide  (intracellular)
   Genes: MetaCyc_GJU4_876_MONOMER

362. MNXR63367_i, EC 2.4.1.11
   a glucosylated glycogenin + UDP ⇌ a glucosylated glycogenin + UDP-D-glucose(2-)  (intracellular)
   Genes: MetaCyc_GJU4_848_MONOMER

363. Phosphoprotein phosphohydrolase, EC 3.1.3.16
   H2O + a phosphoprotein ⇌ protein polypeptide chain + phosphate  (intracellular)
   Genes: MetaCyc_GJU4_273_MONOMER

364. ATP:protein phosphotransferase, EC 2.7.1.13, 2.7.11.1, 2.7.11.10, 2.7.11.11, 2.7.11.12, 2.7.11.13, 2.7.11.17, 2.7.11.21, 2.7.11.22, 2.7.11.24, 2.7.11.25, 2.7.11.30, 2.7.11.8, 2.7.11.9, 2.7.12.1, 2.7.12.2
   ATP + protein polypeptide chain ⇌ a phosphoprotein + ADP  (intracellular)
   Genes: MetaCyc_GJU4_150_MONOMER or MetaCyc_GJU4_315_MONOMER or MetaCyc_GJU4_710_MONOMER